Pathway: Phosphonate and phosphinate metabolism - Streptomyces sp. ICC4
KEGG pathway stic00440
Organism: Streptomyces sp. ICC4 (Prokaryotes > Bacteria > Actinomycetota > Streptomyces)
Derived from the reference map by orthology, which does not show that the pathway is active here.
Only part of this genome's gene assignments is listed here.
Class: Metabolism > Metabolism of other amino acids

Reactions:
* N-Monomethyl-2-aminoethylphosphonate => Phosphonoacetaldehyde. N-Monomethyl-2-aminoethylphosphonate + Oxygen + H2O <=> Phosphonoacetaldehyde + Methylamine + Hydrogen peroxide (R13384, EC 1.5.3.27). Catalysed by 2-(methylaminoethyl)phosphonate oxidase: DRB89_38985.
* 2-Aminoethylphosphonate => Phosphonoacetaldehyde. 2-Aminoethylphosphonate + Oxygen + H2O <=> Phosphonoacetaldehyde + Ammonia + Hydrogen peroxide (R13389, EC 1.5.3.27). Catalysed by 2-(methylaminoethyl)phosphonate oxidase: DRB89_38985.
